Terpenoid backbone biosynthesis in Escherichia coli AA86
Subsystem of AGORA2 Escherichia coli AA86, a genome-scale metabolic model of Escherichia coli AA86, version 2.01. It holds 20 reactions and 17 genes.

1. 1-deoxy-D-xylulose 5-phosphate synthase, EC 4.1.3.37
   Glyceraldehyde 3-phosphate + H+ + Pyruvate => CO2 + 1-deoxy-D-xylulose 5-phosphate  (cytosol)
   Genes: 1004153.3.502.peg

2. 1-deoxy-D-xylulose reductoisomerase, reversible, EC 1.1.1.267
   1-deoxy-D-xylulose 5-phosphate + H+ + NADPH <=> 2-C-methyl-D-erythritol 4-phosphate + NADP+  (cytosol)
   Genes: ECAA86_RS20225 or WP_000811939.1

3. 2-C-methyl-D-erythritol 4-phosphate cytidylyltransferase, EC 2.7.7.60
   2-C-methyl-D-erythritol 4-phosphate + CTP + H+ => 4-(cytidine 5-diphospho)-2-C-methyl-D-erythritol + Diphosphate  (cytosol)
   Genes: ECAA86_RS0123575 or WP_000246149.1

4. 4-(cytidine 5-diphospho)-2-C-methyl-D-erythritol kinase, EC 2.7.1.148
   4-(cytidine 5-diphospho)-2-C-methyl-D-erythritol + ATP => 2-phospho-4-(cytidine 5-diphospho)-2-C-methyl-D-erythritol + ADP + H+  (cytosol)
   Genes: ECAA86_RS0122540

5. 2-C-methyl-D-erythritol 2,4-cyclodiphosphate synthase, EC 4.6.1.12
   2-phospho-4-(cytidine 5-diphospho)-2-C-methyl-D-erythritol => 2-C-methyl-D-erythritol 2,4-cyclodiphosphate + CMP  (cytosol)
   Genes: WP_001219237.1 or ECAA86_RS0123570

6. 2C-methyl-D-erythritol 2,4 cyclodiphosphate dehydratase, EC 1.17.7.1
   2-C-methyl-D-erythritol 2,4-cyclodiphosphate + NADH => 1-hydroxy-2-methyl-2-(E)-butenyl 4-diphosphate + H2O + NAD+  (cytosol)
   Genes: ECAA86_RS09640

7. 1-hydroxy-2-methyl-2-(E)-butenyl 4-diphosphate reductase (dmpp), EC 1.17.1.2
   1-hydroxy-2-methyl-2-(E)-butenyl 4-diphosphate + H+ + NADH => Dimethylallyl diphosphate + H2O + NAD+  (cytosol)
   Genes: ECAA86_RS20925 or WP_001166395.1

8. Dimethylallyl-diphosphate:aspulvinone-E dimethylallyltransferase
   Aspulvinone E + 2 Dimethylallyl diphosphate <=> Aspulvinone H + 2 Diphosphate  (cytosol)
   Genes: ECAA86_RS01915

9. 4-hydroxy-3-methylbut-2-enyl diphosphate reductase (NADP), reversible, EC 1.17.1.2
   1-hydroxy-2-methyl-2-(E)-butenyl 4-diphosphate + H+ + NADPH <=> Dimethylallyl diphosphate + H2O + NADP+  (cytosol)
   Genes: ECAA86_RS20925 or WP_001166395.1

10. dimethylallyl-diphosphate:leachianone-G 2-dimethylallyltransferase
   Dimethylallyl diphosphate + Leachianone G <=> Diphosphate + Sophoraflavanone G  (cytosol)
   Genes: ECAA86_RS01200

11. dimethylallyl-diphosphate:naringenin 8-dimethylallyltransferase
   Dimethylallyl diphosphate + Naringenin <=> Flavaprenin + Diphosphate  (cytosol)
   Genes: ECAA86_RS02480 or WP_001305044.1

12. 1-hydroxy-2-methyl-2-(E)-butenyl 4-diphosphate reductase (ipdp), EC 1.17.1.2
   1-hydroxy-2-methyl-2-(E)-butenyl 4-diphosphate + H+ + NADH => H2O + Isopentenyl diphosphate + NAD+  (cytosol)
   Genes: WP_001166395.1 or ECAA86_RS20925

13. geranylgeranyltranstransferase, EC 2.5.1.81
   2-trans,6-trans,10-trans-geranylgeranyl diphosphate(3-) + Isopentenyl diphosphate => all-trans-Pentaprenyl diphosphate + Diphosphate  (cytosol)
   Genes: ECAA86_RS06320

14. trans-pentaprenyltranstransferase, EC 2.5.1.90
   Isopentenyl diphosphate + all-trans-Pentaprenyl diphosphate => all-trans-Hexaprenyl diphosphate + Diphosphate  (cytosol)
   Genes: ECAA86_RS06320

15. trans-hexaprenyltranstransferase, EC 2.5.1.30
   all-trans-Hexaprenyl diphosphate + Isopentenyl diphosphate => all-trans-Heptaprenyl diphosphate + Diphosphate  (cytosol)
   Genes: ECAA86_RS06320

16. all-trans-Heptaprenyltransferase, EC 2.5.1.90
   all-trans-Heptaprenyl diphosphate + Isopentenyl diphosphate => all-trans-Octaprenyl diphosphate + Diphosphate  (cytosol)
   Genes: ECAA86_RS06320

17. prenyl transferase, EC 2.5.1.30
   Farnesyl diphosphate + 4 Isopentenyl diphosphate => all-trans-Heptaprenyl diphosphate + 4 Diphosphate  (cytosol)

18. isopentenyl-diphosphateNAD(P)+ oxidoreductase, EC 1.17.1.2
   1-hydroxy-2-methyl-2-(E)-butenyl 4-diphosphate + H+ + NADPH => H2O + Isopentenyl diphosphate + NADP+  (cytosol)
   Genes: WP_001166395.1 or ECAA86_RS20925

19. S-prenyl-L-cysteine:oxygen oxidoreductase
   H2O + O2 + Prenyl-L-cysteine => L-cysteine + Hydrogen peroxide + Prenal  (cytosol)
   Genes: WP_001305659.1

20. solanesyl-diphosphate:4-hydroxybenzoate nonaprenyltransferase
   4-hydroxybenzoate + all-trans-Nonaprenyl diphosphate; solanesyl diphosphate <=> Nonaprenyl-4-hydroxybenzoate + Diphosphate  (cytosol)
   Genes: ECAA86_RS01915

Genes: ECAA86_RS0122540, ECAA86_RS01915, ECAA86_RS20925, WP_001166395.1, ECAA86_RS20225, WP_000811939.1, 1004153.3.502.peg, ECAA86_RS06320, ECAA86_RS01200, ECAA86_RS09640, WP_001219237.1, ECAA86_RS0123570, ECAA86_RS0123575, WP_000246149.1, ECAA86_RS02480, WP_001305044.1, WP_001305659.1